# Folate biosynthesis - Streptomyces sp. HP-A2021
KEGG pathway sthp00790
Organism: Streptomyces sp. HP-A2021 (Prokaryotes > Bacteria > Actinomycetota > Streptomyces)
The steps and any description are KEGG's general ones. This genome's genes are matched to them by orthology.
Only part of this genome's gene assignments is listed here.
Class: Metabolism > Metabolism of cofactors and vitamins

[Reactions]
7,8-Dihydroneopterin 3'-triphosphate => 7,8-Dihydroneopterin. 7,8-Dihydroneopterin 3'-triphosphate + 3 H2O <=> 7,8-Dihydroneopterin + 3 Orthophosphate (R04620, EC 3.1.3.1). Catalysed by alkaline phosphatase D: MQE23_32720.
7,8-Dihydroneopterin => 6-(Hydroxymethyl)-7,8-dihydropterin. 7,8-Dihydroneopterin <=> Glycolaldehyde + 6-(Hydroxymethyl)-7,8-dihydropterin (R03504, EC 4.1.2.25). Catalysed by 7,8-dihydroneopterin aldolase/epimerase/oxygenase: folB (MQE23_19720).
6-(Hydroxymethyl)-7,8-dihydropterin => 6-Hydroxymethyl-7,8-dihydropterin diphosphate. ATP + 6-(Hydroxymethyl)-7,8-dihydropterin <=> AMP + 6-Hydroxymethyl-7,8-dihydropterin diphosphate (R03503, EC 2.7.6.3). Catalysed by 2-amino-4-hydroxy-6-hydroxymethyldihydropteridine diphosphokinase: folK (MQE23_19725).
6-(Hydroxymethyl)-7,8-dihydropterin => Dihydropteroate. 6-(Hydroxymethyl)-7,8-dihydropterin + 4-Aminobenzoate <=> Dihydropteroate + H2O (R03066, EC 2.5.1.15). Catalysed by dihydropteroate synthase: folP (MQE23_19710).
6-Hydroxymethyl-7,8-dihydropterin diphosphate => Dihydropteroate. 6-Hydroxymethyl-7,8-dihydropterin diphosphate + 4-Aminobenzoate <=> Diphosphate + Dihydropteroate (R03067, EC 2.5.1.15). Catalysed by dihydropteroate synthase: folP.
GTP => 2,5-Diamino-6-(5-phospho-D-ribosylamino)pyrimidin-4(3H)-one. GTP + 4 H2O <=> Formate + 2,5-Diamino-6-(5-phospho-D-ribosylamino)pyrimidin-4(3H)-one + 2 Orthophosphate (R00425, EC 3.5.4.25). Catalysed by GTP cyclohydrolase II: ribA (MQE23_07905).
GTP => (8S)-3',8-Cyclo-7,8-dihydroguanosine 5'-triphosphate. GTP + S-Adenosyl-L-methionine + Reduced acceptor <=> (8S)-3',8-Cyclo-7,8-dihydroguanosine 5'-triphosphate + 5'-Deoxyadenosine + L-Methionine + Acceptor (R09394, EC 4.1.99.22). Catalysed by GTP 3',8-cyclase: moaA (MQE23_34355).
(8S)-3',8-Cyclo-7,8-dihydroguanosine 5'-triphosphate => Precursor Z. (8S)-3',8-Cyclo-7,8-dihydroguanosine 5'-triphosphate + H2O <=> Precursor Z + Diphosphate (R11372, EC 4.6.1.17). Catalysed by cyclic pyranopterin monophosphate synthase: moaC (MQE23_26040).
7,8-Dihydroneopterin => 7,8-Dihydroxanthopterin. 7,8-Dihydroneopterin + Oxygen <=> 7,8-Dihydroxanthopterin + Formate + Glycolaldehyde (R11037, EC 1.13.11.81). Catalysed by 7,8-dihydroneopterin aldolase/epimerase/oxygenase: folB.
7,8-Dihydroneopterin <=> 7,8-Dihydromonapterin (R11073, EC 5.1.99.8). Catalysed by 7,8-dihydroneopterin aldolase/epimerase/oxygenase: folB.
